One subsystem of Path2Models BMID000000141838, a genome-scale metabolic model of Geodermatophilus obscurus (strain ATCC 25078 / DSM 43160 / JCM 3152 / G-20): 7 reactions and 16 genes.
The model assigns no subsystems; reactions are grouped by the KEGG pathway of their KEGG reaction, so a group may be only a fragment of its pathway. Arrows are two-way because the pipeline did not curate directions.

reaction | equation | compartment | EC | gene rule | PMID
L-Alanine:NAD+ oxidoreductase (deaminating) | H2O + L-alanine zwitterion + NAD(+) <=> H(+) + NADH(2-) + NH4(+) + pyruvate | intracellular | 1.4.1.1 | Gobs_1930 or Gobs_2995 or MetaCyc_GI00_1958_MONOMER or MetaCyc_GI00_3025_MONOMER | -
L-glutamate:NAD+ oxidoreductase (deaminating) | H2O + NAD(+) + L-glutamate <=> H(+) + NADH(2-) + NH4(+) + 2-oxoglutarate | intracellular | 1.4.1.2, 1.4.1.3, 1.4.1.4 | Gobs_2605 or Gobs_4441 or Gobs_3212 or Gobs_3213 or MetaCyc_GI00_1752_MONOMER or MetaCyc_GI00_2633_MONOMER or MetaCyc_GI00_5051_MONOMER | -
Taurine, 2-oxoglutarate:O2 oxidoreductase (sulfite-forming) | CO(2) + ammonioacetaldehyde + succinate(2-) + HSO(3)(-) <=> 2-oxoglutarate + taurine + dioxygen | intracellular | 1.14.11.17 | Gobs_4218 or MetaCyc_GI00_4269_MONOMER | -
L-Cysteine:oxygen oxidoreductase | H(+) + 3-sulfino-L-alanine <=> dioxygen + L-cysteine zwitterion | intracellular | 1.13.11.20 | MetaCyc_GI00_2262_MONOMER | -
(5-L-glutamyl)-peptide:taurine 5-glutamyltransferase | taurine + (5-L-Glutamyl)-peptide <=> a peptide + 5-Glutamyl-taurine | intracellular | 2.3.2.2 | Gobs_1089 or Gobs_2332 | -
ATP:acetate phosphotransferase | acetyl phosphate(2-) + ADP <=> acetate + ATP | intracellular | 2.7.2.1, 2.7.2.15 | - | -
acetyl-CoA:phosphate acetyltransferase | CoA + acetyl phosphate(2-) <=> acetyl-CoA(4-) + phosphate | intracellular | 2.3.1.8 | - | -

Subsystem: Taurine and hypotaurine metabolism